# Cardiolipin Biosynthesis CL(13:0/i-13:0/i-17:0/i-19:0) (SMP0197324)

Organism: Homo sapiens
Category: Metabolite Pathway / Metabolic

## Description
Cardiolipin (CL) is an important component of the inner mitochondrial membrane where it constitutes about 20% of the total lipid composition. It is essential for the optimal function of numerous enzymes that are involved in mitochondrial energy metabolism (Wikipedia). Cardiolipin biosynthesis occurs mainly in the mitochondria, but there also exists an alternative synthesis route for CDP-diacylglycerol that takes place in the endoplasmic reticulum. This second route may supplement this pathway. All membrane-localized enzymes are coloured dark green in the image. First, dihydroxyacetone phosphate (or glycerone phosphate) from glycolysis is used by the cytosolic enzyme glycerol-3-phosphate dehydrogenase [NAD(+)] to synthesize sn-glycerol 3-phosphate. Second, the mitochondrial outer membrane enzyme glycerol-3-phosphate acyltransferase esterifies an acyl-group to the sn-1 position of sn-glycerol 3-phosphate to form 1-acyl-sn-glycerol 3-phosphate (lysophosphatidic acid or LPA). Third, the enzyme 1-acyl-sn-glycerol-3-phosphate acyltransferase converts LPA into phosphatidic acid (PA or 1,2-diacyl-sn-glycerol 3-phosphate) by esterifying an acyl-group to the sn-2 position of the glycerol backbone. PA is then transferred to the inner mitochondrial membrane to continue cardiolipin synthesis. Fourth, magnesium-dependent phosphatidate cytidylyltransferase catalyzes the conversion of PA into CDP-diacylglycerol. Fifth, CDP-diacylglycerol--glycerol-3-phosphate 3-phosphatidyltransferase synthesizes phosphatidylglycerophosphate (PGP). Sixth, phosphatidylglycerophosphatase and protein-tyrosine phosphatase dephosphorylates PGP to form phosphatidylglycerol (PG). Last, cardiolipin synthase catalyzes the synthesis of cardiolipin by transferring a phosphatidyl group from a second CDP-diacylglycerol to PG. It requires a divalent metal cation cofactor.

## Proteins
Glycerol-3-phosphate dehydrogenase [NAD(+)], cytoplasmic (GPD1, P21695); 1-Acyl-sn-glycerol-3-phosphate acyltransferase epsilon (AGPAT5, Q9NUQ2); Phosphatidate cytidylyltransferase 2 (CDS2, O95674); CDP-diacylglycerol--glycerol-3-phosphate 3-phosphatidyltransferase, mitochondrial (PGS1, Q32NB8); Phosphatidylglycerophosphatase and protein-tyrosine phosphatase 1 (PTPMT1, Q8WUK0); Cardiolipin synthase (CRLS1, Q9UJA2); Glycerol-3-phosphate acyltransferase

## Genes in the diagram
GPAM

## Metabolites
CDP-DG(i-17:0/i-19:0); Coenzyme A; Cytidine monophosphate; Cytidine triphosphate; Dihydroxyacetone phosphate; Glycerol 3-phosphate; Hydrogen Ion; Isotridecanoyl-CoA; NAD; NADH; PG(16:0/16:0); Phosphate; Pyrophosphate; Tridecanoyl-CoA; Water

## Reactions among these elements
1. Dihydroxyacetone phosphate + NADH => Glycerol 3-phosphate + NAD; enzyme: Glycerol-3-phosphate dehydrogenase [NAD(+)], cytoplasmic (GPD1)

## References
PMID 16678169, PMID 21173190, PMID 22409430, PMID 18238778, PMID 16460752, PMID 24549054, PMID 7772607, PMID 14702039, PMID 17974005